Bacteroides caccae ATCC 43185 (cgj-tang/MAMBO_MCMC_run): genome-scale metabolic model of Bacteroides caccae ATCC 43185
File Bacteroides_7.xml in the GitHub repository cgj-tang/MAMBO_MCMC_run.

The model has 1225 reactions, 1059 metabolites and 791 genes. Metabolites by compartment: cytosol 909, extracellular 150.
The model file names no subsystems; reactions are grouped by the subsystem or pathway that their identifiers have in BiGG, VMH, KEGG or MetaCyc, so a group may be only a fragment of its pathway.

Subsystems (reactions, genes):
- Exchange and demand reactions: 109, 0
- Glycerophospholipid metabolism: 106, 11
- Fatty acid synthesis: 79, 13
- Cofactor and Prosthetic Group Biosynthesis: 70, 68
- Transport, extracellular: 64, 23
- Alternate Carbon Metabolism: 61, 86
- Nucleotide Salvage Pathway: 60, 31
- Cell Envelope Biosynthesis: 53, 34
- Exchange/demand reaction: 52, 99
- Transport: 45, 33
- Lipopolysaccharide Biosynthesis / Recycling: 27, 10
- Arginine and proline metabolism: 25, 25
- Valine, leucine, and isoleucine metabolism: 23, 13
- Purine and Pyrimidine Biosynthesis: 22, 27
- Glycolysis / Gluconeogenesis: 19, 28
- Folate Metabolism: 17, 16
- Tyrosine, Tryptophan, and Phenylalanine Metabolism: 17, 22
- Reactions with no subsystem: 16, 12
- Nucleotide interconversion: 15, 9
- Peptide metabolism: 15, 4
- Pentose phosphate pathway: 15, 14
- O-glycan degradation: 15, 0
- Citric Acid Cycle: 13, 15
- Histidine metabolism: 12, 9
- Biotin metabolism: 11, 7
- Oxidative Phosphorylation: 11, 9
- Cell wall biosynthesis: 11, 3
- Alanine and Aspartate Metabolism: 10, 17
- Starch and sucrose metabolism: 10, 19
- Threonine and Lysine Metabolism: 10, 10
- Pyruvate metabolism: 9, 14
- Aminosugar metabolism: 9, 7
- Chondroitin sulfate degradation: 9, 0
- Plant polysaccharide degradation: 8, 5
- Methionine and cysteine metabolism: 7, 9
- Glutamate metabolism: 7, 12
- Cysteine Metabolism: 5, 10
- Methionine Metabolism: 5, 8
- Vitamin B6 metabolism: 5, 3
- NAD Metabolism: 5, 7
- Glycine and Serine Metabolism: 5, 5
- Lysine metabolism: 4, 1
- Purine catabolism: 4, 1
- Membrane Lipid Metabolism: 4, 6
- Ubiquinone and other terpenoid-quinone biosynthesis: 4, 4
- Glycine, serine, alanine, and threonine metabolism: 4, 7
- Lipopolysaccharide biosynthesis: 4, 4
- Fatty acid activation: 4, 5
- Peptidoglycan Metabolism: 4, 3
- Amino Acid Metabolism: 3, 4
- Butanoate metabolism: 3, 5
- Nucleotide Metabolism: 3, 3
- Respiration: 3, 12
- Terpenoid backbone biosynthesis: 3, 2
- COA SYNTHESIS: 3, 4
- Fructose and mannose metabolism: 3, 5
- Hyaluronan metabolism: 3, 0
- Inositol phosphate metabolism: 3, 2
- Pentose and glucuronate interconversions: 3, 6
- TETRAHYDROBIOPTERIN METABOLISM: 3, 1
- Aminosugars metabolism: 2, 18
- Thiamine metabolism: 2, 2
- Redox Metabolism: 2, 3
- Peptidoglycan biosynthesis: 2, 2
- Phenylalanine, tyrosine and tryptophan biosynthesis: 2, 3
- ATP-driven transport: 2, 0
- Nitrogen metabolism: 2, 1
- Porphyrin and chlorophyll metabolism: 2, 2
- Pyrimidine metabolism: 2, 3
- Glyoxylate and dicarboxylate metabolism: 2, 1
- Folate biosynthesis: 2, 2
- Riboflavin metabolism: 2, 2
- Galactose metabolism: 2, 3
- Purine synthesis: 2, 3
- Purine metabolism: 2, 2
- Central Metabolism: 2, 3
- Methylglyoxal Metabolism: 2, 2
- Pyrimidine synthesis: 2, 1
- Gluconeogenesis: 2, 1
- Tryptophan metabolism: 2, 4
- Aminobenzoate degradation: 1, 3
- Murein Recycling: 1, 0
- Energy Production and Conversion: 1, 2
- UREA CYCLE: 1, 1
- Selenoamino acid metabolism: 1, 1
- Phosphonate and phosphinate metabolism: 1, 1
- Alternate Carbon and Nitrogen source, Amines and Polyamines Metabolism: 1, 2
- Fatty Acid Degradation: 1, 5
- Glycine, serine and threonine metabolism: 1, 1
- One carbon pool by folate: 1, 2
- Glyoxylate Metabolism: 1, 0
- Alternate Carbon and Nitrogen source, Dipeptide Metabolism: 1, 4
- Amino acids and related molecules: 1, 1
- Channel-type facilitator: 1, 4
- Phenylalanine metabolism: 1, 2
- Tyrosine metabolism: 1, 1
- Anaplerotic Reactions: 1, 1
- Propanoate metabolism: 1, 2
- Oxidoreduction of electron transfer metabolites: 1, 10
- Nucleotides and nucleic acids: 1, 1
- Nicotinate and nicotinamide metabolism: 1, 1
- Vitamin B2 metabolism: 1, 3
- Nitrate Reduction Pathway: 1, 1
- aminophosphonate metabolism: 1, 1
- CoA Biosynthesis: 1, 1
- Raffinose Metabolism: 1, 1
- LIPOATE METABOLISM: 1, 1
- Nucleotides: 1, 2
- ROS Detoxification: 1, 1
- Cell wall: 1, 1
- Cofactor and Prosthetic Group Metabolism: 1, 5
- Sulfur metabolism: 1, 1
- Ubiquinone Biosynthesis: 1, 1

Biomass reaction biomass0: 0.0078094 acyl carrier protein + 0.029088 Peptidoglycan polymer (n subunits) + 0.50006 L-alanine + 0.0078094 S-Adenosyl-L-methionine + 0.28827 L-argininium(1+) + 0.23468 L-asparagine + 0.23468 L-aspartate(1-) + 40.1701 ATP + 0.0078094 calcium(2+) + 0.0078094 Chloride + 0.0078094 Coenzyme A + 0.0078094 Co2+ + 0.029088 core oligosaccharide lipid A + 0.12988 CTP + 0.0078094 Cu2+ + 0.08898 L-cysteine + 0.011747 dATP + 0.011747 dCTP + 0.011747 dGTP + DNA replication + 0.011747 dTTP + 0.0078094 Flavin adenine dinucleotide oxidized + 0.0078094 Fe2+ + 0.0078094 Fe3+ + 0.25601 L-glutamine + 0.25601 L-glutamate(1-) + 0.5958 Glycine + 0.2091 GTP + 34.7965 Water + 0.092623 L-histidine + 0.28255 L-isoleucine + 0.0078094 potassium + 0.43866 L-leucine + 0.33355 L-lysinium(1+) + 0.14934 L-methionine + 0.0078094 magnesium + 0.0078094 Mn2+ + 0.0078094 Nicotinamide adenine dinucleotide + 0.0078094 Nicotinamide adenine dinucleotide phosphate + 0.18056 L-phenylalanine + 0.21543 L-proline + Protein biosynthesis + 0.0078094 Pyridoxal 5'-phosphate + 0.0078094 Riboflavin + RNA transcription + 0.2097 L-serine + 0.0078094 sulfate + 0.24665 L-threonine + 0.055157 L-tryptophan + 0.13425 L-tyrosine + 0.029088 Undecaprenyl diphosphate + 0.14027 UTP + 0.4116 L-valine + 0.0078094 Zinc => 0.029088 Peptidoglycan polymer (n-1 subunits) + 40 ADP + 0.0078094 apoprotein + Produced biomass + 40 proton + 39.9922 hydrogenphosphate + 0.6024 Diphosphate